Coprococcus_catus_GD/7_SEED_model (LuisSoares/MMinte): Reactions with no subsystem (part 2 of 3)
Organism: Pseudocoprococcus catus GD/7
357 reactions and 340 genes.

120. 8-methyl-3-oxo-decanoyl-ACP:NADP+ oxidoreductase, EC 1.1.1.0
   NADPH + H+ + 8-methyl-3-oxo-decanoyl-ACP ⇌ NADP + 8-methyl-3-hydroxy-decanoyl-ACP  (cytosol_0)
   Genes: fig|717962.3.peg.2679 or fig|717962.3.peg.1247 or fig|717962.3.peg.2331 or fig|717962.3.peg.36 or fig|717962.3.peg.2678

121. 8-methyl-3-hydroxy-decanoyl-ACP hydro-lyase, EC 4.2.1.0
   8-methyl-3-hydroxy-decanoyl-ACP → H2O + 8-methyl-trans-dec-2-enoyl-ACP  (cytosol_0)
   Genes: unknown gene

122. 8-methyl-trans-dec-2-enoyl-ACP:NAD+ oxidoreductase (A-specific), EC 1.3.1.0
   H+ + 8-methyl-trans-dec-2-enoyl-ACP + NADH → 8-methyl-decanoyl-ACP + NAD  (cytosol_0)
   Genes: unknown gene

123. 8-methyl-decanoyl-ACP:malonyl-[acyl-carrier-protein] C-acyltransferase (decarboxylating), EC 2.3.1.0
   Malonyl-acyl-carrierprotein- + 8-methyl-decanoyl-ACP → CO2 + ACP + 10-methyl-3-oxo-dodecanoyl-ACP  (cytosol_0)
   Genes: fig|717962.3.peg.2335 and fig|717962.3.peg.2330

124. 10-methyl-3-oxo-dodecanoyl-ACP:NADP+ oxidoreductase, EC 1.1.1.0
   NADPH + H+ + 10-methyl-3-oxo-dodecanoyl-ACP ⇌ NADP + 10-methyl-3-hydroxy-dodecanoyl-ACP  (cytosol_0)
   Genes: fig|717962.3.peg.2679 or fig|717962.3.peg.1247 or fig|717962.3.peg.2331 or fig|717962.3.peg.36 or fig|717962.3.peg.2678

125. 10-methyl-3-hydroxy-dodecanoyl-ACP hydro-lyase, EC 4.2.1.0
   10-methyl-3-hydroxy-dodecanoyl-ACP → H2O + 10-methyl-trans-dodec-2-enoyl-ACP  (cytosol_0)
   Genes: unknown gene

126. 10-methyl-trans-dodec-2-enoyl-ACP:NADP+ oxidoreductase (A-specific), EC 1.3.1.0
   H+ + 10-methyl-trans-dodec-2-enoyl-ACP + NADPH → 10-methyl-dodecanoyl-ACP + NADP  (cytosol_0)
   Genes: unknown gene

127. 10-methyl-dodecanoyl-ACP:malonyl-[acyl-carrier-protein] C-acyltransferase (decarboxylating), EC 2.3.1.0
   Malonyl-acyl-carrierprotein- + 10-methyl-dodecanoyl-ACP → CO2 + ACP + 12-methyl-3-oxo-tetra-decanoyl-ACP  (cytosol_0)
   Genes: fig|717962.3.peg.2335 and fig|717962.3.peg.2330

128. 12-methyl-3-oxo-tetra-decanoyl-ACP:NADP+ oxidoreductase, EC 1.1.1.0
   NADPH + H+ + 12-methyl-3-oxo-tetra-decanoyl-ACP ⇌ NADP + 12-methyl-3-hydroxy-tetra-decanoyl-ACP  (cytosol_0)
   Genes: fig|717962.3.peg.2679 or fig|717962.3.peg.1247 or fig|717962.3.peg.2331 or fig|717962.3.peg.36 or fig|717962.3.peg.2678

129. 12-methyl-3-hydroxy-tetra-decanoyl-ACP hydro-lyase, EC 4.2.1.0
   12-methyl-3-hydroxy-tetra-decanoyl-ACP → H2O + 12-methyl-trans-tetra-dec-2-enoyl-ACP  (cytosol_0)
   Genes: unknown gene

130. 12-methyl-trans-tetra-dec-2-enoyl-ACP:NAD+ oxidoreductase (A-specific), EC 1.3.1.0
   H+ + 12-methyl-trans-tetra-dec-2-enoyl-ACP + NADH → 12-methyl-tetra-decanoyl-ACP + NAD  (cytosol_0)
   Genes: unknown gene

131. 12-methyl-tetra-decanoyl-ACP:malonyl-[acyl-carrier-protein] C-acyltransferase (decarboxylating), EC 2.3.1.0
   Malonyl-acyl-carrierprotein- + 12-methyl-tetra-decanoyl-ACP → CO2 + ACP + 14-methyl-3-oxo-hexa-decanoyl-ACP  (cytosol_0)
   Genes: fig|717962.3.peg.2335 and fig|717962.3.peg.2330

132. 14-methyl-3-oxo-hexa-decanoyl-ACP:NADP+ oxidoreductase, EC 1.1.1.0
   NADPH + H+ + 14-methyl-3-oxo-hexa-decanoyl-ACP ⇌ NADP + 14-methyl-3-hydroxy-hexa-decanoyl-ACP  (cytosol_0)
   Genes: fig|717962.3.peg.2679 or fig|717962.3.peg.1247 or fig|717962.3.peg.2331 or fig|717962.3.peg.36 or fig|717962.3.peg.2678

133. 14-methyl-3-hydroxy-hexa-decanoyl-ACP hydro-lyase, EC 4.2.1.0
   14-methyl-3-hydroxy-hexa-decanoyl-ACP → H2O + 14-methyl-trans-hexa-dec-2-enoyl-ACP  (cytosol_0)
   Genes: unknown gene

134. 14-methyl-trans-hexa-dec-2-enoyl-ACP:NADP+ oxidoreductase (A-specific), EC 1.3.1.0
   H+ + 14-methyl-trans-hexa-dec-2-enoyl-ACP + NADPH → NADP + 14-methyl-hexa-decanoyl-ACP  (cytosol_0)
   Genes: unknown gene

135. 4-methyl-pentanoyl-ACP:malonyl-[acyl-carrier-protein] C-acyltransferase (decarboxylating), EC 2.3.1.0
   Malonyl-acyl-carrierprotein- + 4-methyl-pentanoyl-ACP → CO2 + ACP + 6-methyl-3-oxo-heptanoyl-ACP  (cytosol_0)
   Genes: fig|717962.3.peg.2335 and fig|717962.3.peg.2330

136. 6-methyl-3-oxo-heptanoyl-ACP:NADP+ oxidoreductase, EC 1.1.1.0
   NADPH + H+ + 6-methyl-3-oxo-heptanoyl-ACP ⇌ NADP + 6-methyl-3-hydroxy-heptanoyl-ACP  (cytosol_0)
   Genes: fig|717962.3.peg.2679 or fig|717962.3.peg.1247 or fig|717962.3.peg.2331 or fig|717962.3.peg.36 or fig|717962.3.peg.2678

137. 6-methyl-heptanoyl-ACP:malonyl-[acyl-carrier-protein] C-acyltransferase (decarboxylating), EC 2.3.1.0
   Malonyl-acyl-carrierprotein- + 6-methyl-heptanoyl-ACP → CO2 + ACP + 8-methyl-3-oxo-nonanoyl-ACP  (cytosol_0)
   Genes: fig|717962.3.peg.2335 and fig|717962.3.peg.2330

138. 8-methyl-3-oxo-nonanoyl-ACP:NADP+ oxidoreductase, EC 1.1.1.0
   NADPH + H+ + 8-methyl-3-oxo-nonanoyl-ACP ⇌ NADP + 8-methyl-3-hydroxy-nonanoyl-ACP  (cytosol_0)
   Genes: fig|717962.3.peg.2679 or fig|717962.3.peg.1247 or fig|717962.3.peg.2331 or fig|717962.3.peg.36 or fig|717962.3.peg.2678

139. 12-methyl-tridecanoyl-ACP:malonyl-[acyl-carrier-protein] C-acyltransferase (decarboxylating), EC 2.3.1.0
   Malonyl-acyl-carrierprotein- + 12-methyl-tridecanoyl-ACP → CO2 + ACP + 14-methyl-3-oxo-pentadecanoyl-ACP  (cytosol_0)
   Genes: fig|717962.3.peg.2335 and fig|717962.3.peg.2330

140. 14-methyl-3-oxo-pentadecanoyl-ACP:NADP+ oxidoreductase, EC 1.1.1.0
   NADPH + H+ + 14-methyl-3-oxo-pentadecanoyl-ACP ⇌ NADP + 14-methyl-3-hydroxy-pentadecanoyl-ACP  (cytosol_0)
   Genes: fig|717962.3.peg.2679 or fig|717962.3.peg.1247 or fig|717962.3.peg.2331 or fig|717962.3.peg.36 or fig|717962.3.peg.2678

141. 5-methyl-hexanoyl-ACP:malonyl-[acyl-carrier-protein] C-acyltransferase (decarboxylating), EC 2.3.1.0
   Malonyl-acyl-carrierprotein- + 5-methyl-hexanoyl-ACP → CO2 + ACP + 7-methyl-3-oxo-octanoyl-ACP  (cytosol_0)
   Genes: fig|717962.3.peg.2335 and fig|717962.3.peg.2330

142. 7-methyl-3-oxo-octanoyl-ACP:NADP+ oxidoreductase, EC 1.1.1.0
   NADPH + H+ + 7-methyl-3-oxo-octanoyl-ACP ⇌ NADP + 7-methyl-3-hydroxy-octanoyl-ACP  (cytosol_0)
   Genes: fig|717962.3.peg.2679 or fig|717962.3.peg.1247 or fig|717962.3.peg.2331 or fig|717962.3.peg.36 or fig|717962.3.peg.2678

143. 7-methyl-3-hydroxy-octanoyl-ACP hydro-lyase, EC 4.2.1.0
   7-methyl-3-hydroxy-octanoyl-ACP → H2O + 7-methyl-trans-oct-2-enoyl-ACP  (cytosol_0)
   Genes: unknown gene

144. 7-methyl-trans-oct-2-enoyl-ACP:NADP+ oxidoreductase (A-specific), EC 1.3.1.0
   H+ + 7-methyl-trans-oct-2-enoyl-ACP + NADPH → 7-methyl-octanoyl-ACP + NADP  (cytosol_0)
   Genes: unknown gene

145. 4-methyl-hexanoyl-ACP:malonyl-[acyl-carrier-protein] C-acyltransferase (decarboxylating), EC 2.3.1.0
   Malonyl-acyl-carrierprotein- + 4-methyl-hexanoyl-ACP → CO2 + ACP + 6-methyl-3-oxo-octanoyl-ACP  (cytosol_0)
   Genes: fig|717962.3.peg.2335 and fig|717962.3.peg.2330

146. 6-methyl-3-oxo-octanoyl-ACP:NADP+ oxidoreductase, EC 1.1.1.0
   NADPH + H+ + 6-methyl-3-oxo-octanoyl-ACP ⇌ NADP + 6-methyl-3-hydroxy-octanoyl-ACP  (cytosol_0)
   Genes: fig|717962.3.peg.2679 or fig|717962.3.peg.1247 or fig|717962.3.peg.2331 or fig|717962.3.peg.36 or fig|717962.3.peg.2678

147. 6-methyl-3-hydroxy-octanoyl-ACP hydro-lyase, EC 4.2.1.0
   6-methyl-3-hydroxy-octanoyl-ACP → H2O + 6-methyl-trans-oct-2-enoyl-ACP  (cytosol_0)
   Genes: unknown gene

148. 6-methyl-trans-oct-2-enoyl-ACP:NAD+ oxidoreductase (A-specific), EC 1.3.1.0
   H+ + 6-methyl-trans-oct-2-enoyl-ACP + NADH → 6-methyl-octanoyl-ACP + NAD  (cytosol_0)
   Genes: unknown gene

149. 3-Oxooctodecanoyl-ACP:malonyl-[acyl-carrier-protein] C-acyltransferase (decarboxylating), EC 2.3.1.0
   hexadecanoyl-acp + Malonyl-acyl-carrierprotein- → CO2 + ACP + 3-Oxooctodecanoyl-ACP  (cytosol_0)
   Genes: fig|717962.3.peg.2335 and fig|717962.3.peg.2330

150. 3-Hydroxyoctodecanoyl-ACP:NADP+ oxidoreductase, EC 1.1.1.0
   NADPH + H+ + 3-Oxooctodecanoyl-ACP ⇌ NADP + 3-Hydroxyoctodecanoyl-ACP  (cytosol_0)
   Genes: fig|717962.3.peg.2679 or fig|717962.3.peg.1247 or fig|717962.3.peg.2331 or fig|717962.3.peg.36 or fig|717962.3.peg.2678

151. 8-methyl-nonanoyl-ACP:malonyl-[acyl-carrier-protein] C-acyltransferase (decarboxylating), EC 2.3.1.0
   Malonyl-acyl-carrierprotein- + 8-methyl-nonanoyl-ACP → CO2 + ACP + 10-methyl-3-oxo-undecanoyl-ACP  (cytosol_0)
   Genes: fig|717962.3.peg.2335 and fig|717962.3.peg.2330

152. 10-methyl-3-oxo-undecanoyl-ACP:NADP+ oxidoreductase, EC 1.1.1.0
   NADPH + H+ + 10-methyl-3-oxo-undecanoyl-ACP ⇌ NADP + 10-methyl-3-hydroxy-undecanoyl-ACP  (cytosol_0)
   Genes: fig|717962.3.peg.2679 or fig|717962.3.peg.1247 or fig|717962.3.peg.2331 or fig|717962.3.peg.36 or fig|717962.3.peg.2678

153. 10-methyl-undecanoyl-ACP:malonyl-[acyl-carrier-protein] C-acyltransferase (decarboxylating), EC 2.3.1.0
   Malonyl-acyl-carrierprotein- + 10-methyl-undecanoyl-ACP → CO2 + ACP + 12-methyl-3-oxo-tridecanoyl-ACP  (cytosol_0)
   Genes: fig|717962.3.peg.2335 and fig|717962.3.peg.2330

154. 12-methyl-3-oxo-tridecanoyl-ACP:NADP+ oxidoreductase, EC 1.1.1.0
   NADPH + H+ + 12-methyl-3-oxo-tridecanoyl-ACP ⇌ NADP + 12-methyl-3-hydroxy-tridecanoyl-ACP  (cytosol_0)
   Genes: fig|717962.3.peg.2679 or fig|717962.3.peg.1247 or fig|717962.3.peg.2331 or fig|717962.3.peg.36 or fig|717962.3.peg.2678

155. Fatty acid biosynthesis n C18 0
   15 H+ + Acetoacetyl-ACP + 7 Malonyl-acyl-carrierprotein- + 16 NADPH → 8 H2O + 7 ACP + 16 NADP + 7 CO2 + Octadecanoyl-ACP  (cytosol_0)
   Genes: unknown gene

156. 1-octadecanoyl-sn-glycerol 3-phosphate O-acyltransferase (n-C18:0), EC 2.3.1.51
   2 H+ + Octadecanoyl-ACP + 1-octadecanoyl-sn-glycerol 3-phosphate → ACP + 1,2-dioctadecanoyl-sn-glycerol 3-phosphate  (cytosol_0)
   Genes: fig|717962.3.peg.3153 or RefSeq.717962.3.FP929038.CDS.3331111.3331836.fwd

157. 5-methyl-3-oxo-hexanoyl-ACP:NADP+ oxidoreductase, EC 1.1.1.0
   NADPH + H+ + 5-methyl-3-oxo-hexanoyl-ACP ⇌ NADP + 5-methyl-3-hydroxy-hexanoyl-ACP  (cytosol_0)
   Genes: fig|717962.3.peg.2679 or fig|717962.3.peg.1247 or fig|717962.3.peg.2331 or fig|717962.3.peg.36 or fig|717962.3.peg.2678

158. 5-methyl-3-hydroxy-hexanoyl-ACP hydro-lyase, EC 4.2.1.0
   5-methyl-3-hydroxy-hexanoyl-ACP → H2O + 5-methyl-trans-hex-2-enoyl-ACP  (cytosol_0)
   Genes: unknown gene

159. 5-methyl-trans-hex-2-enoyl-ACP:NADP+ oxidoreductase (A-specific), EC 1.3.1.0
   H+ + NADPH + 5-methyl-trans-hex-2-enoyl-ACP → 5-methyl-hexanoyl-ACP + NADP  (cytosol_0)
   Genes: unknown gene

160. 4-methyl-3-oxo-pentanoyl-ACP:NADP+ oxidoreductase, EC 1.1.1.0
   NADPH + H+ + 4-methyl-3-oxo-pentanoyl-ACP ⇌ NADP + 4-methyl-3-hydroxy-pentanoyl-ACP  (cytosol_0)
   Genes: fig|717962.3.peg.2679 or fig|717962.3.peg.1247 or fig|717962.3.peg.2331 or fig|717962.3.peg.36 or fig|717962.3.peg.2678

161. 4-methyl-3-oxo-hexanoyl-ACP:NADP+ oxidoreductase, EC 1.1.1.0
   NADPH + H+ + 4-methyl-3-oxo-hexanoyl-ACP ⇌ NADP + 4-methyl-3-hydroxy-hexanoyl-ACP  (cytosol_0)
   Genes: fig|717962.3.peg.2679 or fig|717962.3.peg.1247 or fig|717962.3.peg.2331 or fig|717962.3.peg.36 or fig|717962.3.peg.2678

162. 4-methyl-3-hydroxy-hexanoyl-ACP hydro-lyase, EC 4.2.1.0
   4-methyl-3-hydroxy-hexanoyl-ACP → H2O + 4-methyl-trans-hex-2-enoyl-ACP  (cytosol_0)
   Genes: unknown gene

163. 4-methyl-trans-hex-2-enoyl-ACP:NADP+ oxidoreductase (A-specific), EC 1.3.1.0
   H+ + NADPH + 4-methyl-trans-hex-2-enoyl-ACP → 4-methyl-hexanoyl-ACP + NADP  (cytosol_0)
   Genes: unknown gene

164. DNA replication
   → DNA replication  (cytosol_0)
   Genes: (fig|717962.3.peg.296 or RefSeq.717962.3.FP929038.CDS.512467.515016.rev or fig|717962.3.peg.2750) and (fig|717962.3.peg.2751 or fig|717962.3.peg.297 or RefSeq.717962.3.FP929038.CDS.515052.516962.rev) and (fig|717962.3.peg.2494 or RefSeq.717962.3.FP929038.CDS.1731045.1732826.fwd or fig|717962.3.peg.2685 or fig|717962.3.peg.1504 or fig|717962.3.peg.636) and unknown gene and (fig|717962.3.peg.417 or fig|717962.3.peg.662) and unknown gene and (fig|717962.3.peg.2524 or fig|717962.3.peg.972 or fig|717962.3.peg.2875 or fig|717962.3.peg.1876) and fig|717962.3.peg.1558 and (fig|717962.3.peg.1968 or fig|717962.3.peg.1330 or fig|717962.3.peg.3238 or RefSeq.717962.3.FP929038.CDS.3422968.3423594.fwd or fig|717962.3.peg.1952 or RefSeq.717962.3.FP929038.CDS.2110334.2110975.rev) and (RefSeq.717962.3.FP929038.CDS.1892966.1893547.fwd or fig|717962.3.peg.1668) and unknown gene and fig|717962.3.peg.320 and fig|717962.3.peg.1667 and unknown gene and fig|717962.3.peg.2175 and fig|717962.3.peg.302 and fig|717962.3.peg.2753 and fig|717962.3.peg.182 and fig|717962.3.peg.301 and fig|717962.3.peg.2405 and fig|717962.3.peg.873 and unknown genes

165. ATP:guanidinoethyyl-methyl-phosphate phosphotransferase, EC 2.7.3.7
   ATP + Guanidinoethyl methyl phosphate ⇌ ADP + H+ + N'-Phosphoguanidinoethyl methyl phosphate  (cytosol_0)
   Genes: fig|717962.3.peg.1487 or RefSeq.717962.3.FP929038.CDS.1710853.1712985.fwd

166. Sulfate adenyltransferase
   H2O + ATP + GTP + Sulfate ⇌ Phosphate + PPi + GDP + H+ + APS  (cytosol_0)
   Genes: unknown gene and fig|717962.3.peg.1980

167. Lysophospholipase L1 (2-acylglycerophosphoethanolamine, n-C16:1) (periplasm), EC 3.1.1.5
   H2O + 1-Acyl-sn-glycero-3-phosphoethanolamine hexadec-9-enoyl ⇌ H+ + Glycerophosphoethanolamine + hexadecenoate  (cytosol_0)
   Genes: fig|717962.3.peg.455 or RefSeq.717962.3.FP929038.CDS.689274.690254.fwd

168. Lysophospholipase L2 (2-acylglycerophosphoethanolamine, n-C12:0), EC 3.1.1.5
   H2O + 2-Acyl-sn-glycero-3-phosphoethanolamine dodecanoyl ⇌ H+ + Glycerophosphoethanolamine + ddca  (cytosol_0)
   Genes: fig|717962.3.peg.455 or RefSeq.717962.3.FP929038.CDS.689274.690254.fwd

169. Lysophospholipase L1 (2-acylglycerophosphoethanolamine, n-C18:1) (periplasm), EC 3.1.1.5
   H2O + L-2-Lysophosphatidylethanolamine ⇌ H+ + Glycerophosphoethanolamine + octadecenoate  (cytosol_0)
   Genes: fig|717962.3.peg.455 or RefSeq.717962.3.FP929038.CDS.689274.690254.fwd

170. Lysophospholipase L2 (2-acylglycerophosphoethanolamine, n-C16:0), EC 3.1.1.5
   H2O + 2-Acyl-sn-glycero-3-phosphoethanolamine (n-C16:0) ⇌ H+ + Palmitate + Glycerophosphoethanolamine  (cytosol_0)
   Genes: fig|717962.3.peg.455 or RefSeq.717962.3.FP929038.CDS.689274.690254.fwd

171. Lysophospholipase L1 (2-acylglycerophosphotidate, n-C16:0) (periplasm), EC 3.1.1.5
   H2O + 1-hexadecanoyl-sn-glycerol 3-phosphate ⇌ 2 H+ + Glycerol-3-phosphate + Palmitate  (cytosol_0)
   Genes: fig|717962.3.peg.455 or RefSeq.717962.3.FP929038.CDS.689274.690254.fwd

172. Lysophospholipase L2 (2-acylglycerophosphotidate, n-C12:0), EC 3.1.1.5
   H2O + 2-dodecanoyl-sn-glycerol 3-phosphate ⇌ 2 H+ + Glycerol-3-phosphate + ddca  (cytosol_0)
   Genes: fig|717962.3.peg.455 or RefSeq.717962.3.FP929038.CDS.689274.690254.fwd

173. Lysophospholipase L1 (2-acylglycerophosphotidate, n-C12:0) (periplasm), EC 3.1.1.5
   H2O + 1-dodecanoyl-sn-glycerol 3-phosphate ⇌ H+ + Glycerol-3-phosphate + ddca  (cytosol_0)
   Genes: fig|717962.3.peg.455 or RefSeq.717962.3.FP929038.CDS.689274.690254.fwd

174. Lysophospholipase L2 (2-acylglycerophosphotidate, n-C18:1), EC 3.1.1.5
   H2O + 2-octadec-11-enoyl-sn-glycerol 3-phosphate ⇌ 2 H+ + Glycerol-3-phosphate + octadecenoate  (cytosol_0)
   Genes: fig|717962.3.peg.455 or RefSeq.717962.3.FP929038.CDS.689274.690254.fwd

175. Lysophospholipase L1 (2-acylglycerophosphotidate, n-C18:1) (periplasm), EC 3.1.1.5
   H2O + 1-octadec-11-enoyl-sn-glycerol 3-phosphate ⇌ 2 H+ + Glycerol-3-phosphate + octadecenoate  (cytosol_0)
   Genes: fig|717962.3.peg.455 or RefSeq.717962.3.FP929038.CDS.689274.690254.fwd

176. Phosphatidylglycerol synthase (n-C16:0), EC 2.7.8.5
   Glycerol-3-phosphate + CDP-1,2-dihexadecanoylglycerol ⇌ CMP + Phosphatidylglycerophosphate dihexadecanoyl  (cytosol_0)
   Genes: fig|717962.3.peg.1900 or RefSeq.717962.3.FP929038.CDS.2051120.2051665.rev

177. Phosphatidylglycerol synthase (n-C18:1), EC 2.7.8.5
   Glycerol-3-phosphate + CDP-1,2-dioctadec-11-enoylglycerol ⇌ CMP + Phosphatidylglycerophosphate dioctadec-11-enoyl  (cytosol_0)
   Genes: fig|717962.3.peg.1900 or RefSeq.717962.3.FP929038.CDS.2051120.2051665.rev

178. Lysophospholipase L2 (2-acylglycerophosphotidate, n-C18:0), EC 3.1.1.5
   H2O + 2-octadecanoyl-sn-glycerol 3-phosphate ⇌ 2 H+ + Glycerol-3-phosphate + ocdca  (cytosol_0)
   Genes: fig|717962.3.peg.455 or RefSeq.717962.3.FP929038.CDS.689274.690254.fwd

179. sn-glycerol 3-phosphate:ubiquinone oxidoreductase, EC 1.1.5.3
   Glycerol-3-phosphate + Q ⇌ Glycerone-phosphate + QH2  (cytosol_0)
   Genes: RefSeq.717962.3.FP929038.CDS.2543255.2544211.rev or fig|717962.3.peg.806

180. sn-glycerol 3-phosphate:quinone oxidoreductase, EC 1.1.5.3
   Glycerol-3-phosphate + Chinone ⇌ Glycerone-phosphate + Quinol  (cytosol_0)
   Genes: RefSeq.717962.3.FP929038.CDS.2543255.2544211.rev or fig|717962.3.peg.806

181. Lysophospholipase L1 (2-acylglycerophosphotidate, n-C18:0) (periplasm), EC 3.1.1.5
   H2O + 1-octadecanoyl-sn-glycerol 3-phosphate ⇌ H+ + Glycerol-3-phosphate + ocdca  (cytosol_0)
   Genes: fig|717962.3.peg.455 or RefSeq.717962.3.FP929038.CDS.689274.690254.fwd

182. Lysophospholipase L2 (2-acylglycerophosphotidate, n-C16:1), EC 3.1.1.5
   H2O + 2-hexadec-9-enoyl-sn-glycerol 3-phosphate ⇌ 2 H+ + Glycerol-3-phosphate + hexadecenoate  (cytosol_0)
   Genes: fig|717962.3.peg.455 or RefSeq.717962.3.FP929038.CDS.689274.690254.fwd

183. Lysophospholipase L2 (2-acylglycerophosphotidate, n-C16:0), EC 3.1.1.5
   H2O + 2-hexadecanoyl-sn-glycerol 3-phosphate ⇌ 2 H+ + Glycerol-3-phosphate + Palmitate  (cytosol_0)
   Genes: fig|717962.3.peg.455 or RefSeq.717962.3.FP929038.CDS.689274.690254.fwd

184. Phosphatidylglycerol synthase (n-C14:1), EC 2.7.8.5
   Glycerol-3-phosphate + CDP-1,2-ditetradec-7-enoylglycerol ⇌ CMP + Phosphatidylglycerophosphate ditetradec-7-enoyl  (cytosol_0)
   Genes: fig|717962.3.peg.1900 or RefSeq.717962.3.FP929038.CDS.2051120.2051665.rev

185. Lysophospholipase L2 (2-acylglycerophosphotidate, n-C14:0), EC 3.1.1.5
   H2O + 2-tetradecanoyl-sn-glycerol 3-phosphate ⇌ 2 H+ + Glycerol-3-phosphate + Myristic acid  (cytosol_0)
   Genes: fig|717962.3.peg.455 or RefSeq.717962.3.FP929038.CDS.689274.690254.fwd

186. Lysophospholipase L1 (2-acylglycerophosphotidate, n-C16:1) (periplasm), EC 3.1.1.5
   H2O + 1-hexadec-9-enoyl-sn-glycerol 3-phosphate ⇌ 2 H+ + Glycerol-3-phosphate + hexadecenoate  (cytosol_0)
   Genes: fig|717962.3.peg.455 or RefSeq.717962.3.FP929038.CDS.689274.690254.fwd

187. Lysophospholipase L1 (2-acylglycerophosphotidate, n-C14:0) (periplasm), EC 3.1.1.5
   H2O + 1-tetradecanoyl-sn-glycerol 3-phosphate ⇌ H+ + Glycerol-3-phosphate + Myristic acid  (cytosol_0)
   Genes: fig|717962.3.peg.455 or RefSeq.717962.3.FP929038.CDS.689274.690254.fwd

188. Phosphatidylglycerol synthase (n-C16:1), EC 2.7.8.5
   Glycerol-3-phosphate + CDP-1,2-dihexadec-9-enoylglycerol ⇌ CMP + Phosphatidylglycerophosphate dihexadec-9-enoyl  (cytosol_0)
   Genes: fig|717962.3.peg.1900 or RefSeq.717962.3.FP929038.CDS.2051120.2051665.rev

189. Lysophospholipase L2 (2-acylglycerophosphoethanolamine, n-C14:0), EC 3.1.1.5
   H2O + 2-Acyl-sn-glycero-3-phosphoethanolamine tetradecanoyl ⇌ H+ + Glycerophosphoethanolamine + Myristic acid  (cytosol_0)
   Genes: fig|717962.3.peg.455 or RefSeq.717962.3.FP929038.CDS.689274.690254.fwd

190. Lysophospholipase L2 (2-acylglycerophosphoethanolamine, n-C18:1), EC 3.1.1.5
   H2O + 2-Acyl-sn-glycero-3-phosphoethanolamine octadec-11-enoyl ⇌ H+ + Glycerophosphoethanolamine + octadecenoate  (cytosol_0)
   Genes: fig|717962.3.peg.455 or RefSeq.717962.3.FP929038.CDS.689274.690254.fwd

191. Lysophospholipase L2 (2-acylglycerophosphoethanolamine, n-C18:0), EC 3.1.1.5
   H2O + 2-Acyl-sn-glycero-3-phosphoethanolamine (n-C18:0) ⇌ H+ + Glycerophosphoethanolamine + ocdca  (cytosol_0)
   Genes: fig|717962.3.peg.455 or RefSeq.717962.3.FP929038.CDS.689274.690254.fwd

192. Lysophospholipase L1 (2-acylglycerophosphoethanolamine, n-C14:0) (periplasm), EC 3.1.1.5
   H2O + 1-Acyl-sn-glycero-3-phosphoethanolamine tetradecanoyl ⇌ H+ + Glycerophosphoethanolamine + Myristic acid  (cytosol_0)
   Genes: fig|717962.3.peg.455 or RefSeq.717962.3.FP929038.CDS.689274.690254.fwd

193. Lysophospholipase L1 (2-acylglycerophosphoethanolamine, n-C12:0) (periplasm), EC 3.1.1.5
   H2O + 1-Acyl-sn-glycero-3-phosphoethanolamine dodecanoyl ⇌ H+ + Glycerophosphoethanolamine + ddca  (cytosol_0)
   Genes: fig|717962.3.peg.455 or RefSeq.717962.3.FP929038.CDS.689274.690254.fwd

194. Lysophospholipase L1 (2-acylglycerophosphoethanolamine, n-C16:0) (periplasm), EC 3.1.1.5
   H2O + 1-Acyl-sn-glycero-3-phosphoethanolamine hexadecanoyl ⇌ H+ + Palmitate + Glycerophosphoethanolamine  (cytosol_0)
   Genes: fig|717962.3.peg.455 or RefSeq.717962.3.FP929038.CDS.689274.690254.fwd

195. Lysophospholipase L1 (2-acylglycerophosphoglycerol, n-C16:0) (periplasm), EC 3.1.1.5
   H2O + 1-Acyl-sn-glycero-3-phosphoglycerol hexadecanoyl ⇌ H+ + Palmitate + Glycerophosphoglycerol  (cytosol_0)
   Genes: fig|717962.3.peg.455 or RefSeq.717962.3.FP929038.CDS.689274.690254.fwd

196. Lysophospholipase L2 (2-acylglycerophosphoglycerol, n-C16:0), EC 3.1.1.5
   H2O + 2-Acyl-sn-glycero-3-phosphoglycerol hexadecanoyl ⇌ H+ + Palmitate + Glycerophosphoglycerol  (cytosol_0)
   Genes: fig|717962.3.peg.455 or RefSeq.717962.3.FP929038.CDS.689274.690254.fwd

197. Glycerophosphodiester phosphodiesterase (Glycerophosphoglycerol), EC 3.1.4.46
   H2O + Glycerophosphoglycerol → H+ + Glycerol-3-phosphate + Glycerol  (cytosol_0)
   Genes: fig|717962.3.peg.392 or fig|717962.3.peg.1895 or RefSeq.717962.3.FP929038.CDS.622511.623233.fwd or RefSeq.717962.3.FP929038.CDS.2045151.2045978.fwd

198. Lysophospholipase L1 (2-acylglycerophosphoglycerol, n-C16:1) (periplasm), EC 3.1.1.5
   H2O + 1-Acyl-sn-glycero-3-phosphoglycerol hexadec-9-enoyl ⇌ H+ + Glycerophosphoglycerol + hexadecenoate  (cytosol_0)
   Genes: fig|717962.3.peg.455 or RefSeq.717962.3.FP929038.CDS.689274.690254.fwd

199. Lysophospholipase L2 (2-acylglycerophosphoglycerol, n-C12:0), EC 3.1.1.5
   H2O + 2-Acyl-sn-glycero-3-phosphoglycerol dodecanoyl ⇌ H+ + ddca + Glycerophosphoglycerol  (cytosol_0)
   Genes: fig|717962.3.peg.455 or RefSeq.717962.3.FP929038.CDS.689274.690254.fwd

200. Lysophospholipase L1 (2-acylglycerophosphoglycerol, n-C12:0) (periplasm), EC 3.1.1.5
   H2O + 1-Acyl-sn-glycero-3-phosphoglycerol dodecanoyl ⇌ H+ + ddca + Glycerophosphoglycerol  (cytosol_0)
   Genes: fig|717962.3.peg.455 or RefSeq.717962.3.FP929038.CDS.689274.690254.fwd

201. Lysophospholipase L1 (2-acylglycerophosphoglycerol, n-C18:0) (periplasm), EC 3.1.1.5
   H2O + 1-Acyl-sn-glycero-3-phosphoglycerol octadecanoyl ⇌ H+ + ocdca + Glycerophosphoglycerol  (cytosol_0)
   Genes: fig|717962.3.peg.455 or RefSeq.717962.3.FP929038.CDS.689274.690254.fwd

202. Lysophospholipase L2 (2-acylglycerophosphoglycerol, n-C18:0), EC 3.1.1.5
   H2O + 2-Acyl-sn-glycero-3-phosphoglycerol octadecanoyl ⇌ H+ + ocdca + Glycerophosphoglycerol  (cytosol_0)
   Genes: fig|717962.3.peg.455 or RefSeq.717962.3.FP929038.CDS.689274.690254.fwd

203. Lysophospholipase L1 (2-acylglycerophosphoglycerol, n-C14:1) (periplasm), EC 3.1.1.5
   H2O + 1-Acyl-sn-glycero-3-phosphoglycerol tetradec-7-enoyl ⇌ H+ + Glycerophosphoglycerol + tetradecenoate  (cytosol_0)
   Genes: fig|717962.3.peg.455 or RefSeq.717962.3.FP929038.CDS.689274.690254.fwd

204. Lysophospholipase L2 (2-acylglycerophosphoglycerol, n-C14:0), EC 3.1.1.5
   H2O + 2-Acyl-sn-glycero-3-phosphoglycerol tetradecanoyl ⇌ H+ + Glycerophosphoglycerol + Myristic acid  (cytosol_0)
   Genes: fig|717962.3.peg.455 or RefSeq.717962.3.FP929038.CDS.689274.690254.fwd

205. Lysophospholipase L2 (2-acylglycerophosphoglycerol, n-C18:1), EC 3.1.1.5
   H2O + 2-Acyl-sn-glycero-3-phosphoglycerol octadec-11-enoyl ⇌ H+ + Glycerophosphoglycerol + octadecenoate  (cytosol_0)
   Genes: fig|717962.3.peg.455 or RefSeq.717962.3.FP929038.CDS.689274.690254.fwd

206. Lysophospholipase L1 (2-acylglycerophosphoglycerol, n-C14:0) (periplasm), EC 3.1.1.5
   H2O + 1-Acyl-sn-glycero-3-phosphoglycerol tetradecanoyl ⇌ H+ + Glycerophosphoglycerol + Myristic acid  (cytosol_0)
   Genes: fig|717962.3.peg.455 or RefSeq.717962.3.FP929038.CDS.689274.690254.fwd

207. Lysophospholipase L1 (2-acylglycerophosphoglycerol, n-C18:1) (periplasm), EC 3.1.1.5
   H2O + 1-Acyl-sn-glycero-3-phosphoglycerol octadec-11-enoyl ⇌ H+ + Glycerophosphoglycerol + octadecenoate  (cytosol_0)
   Genes: fig|717962.3.peg.455 or RefSeq.717962.3.FP929038.CDS.689274.690254.fwd

208. Lysophospholipase L2 (2-acylglycerophosphoglycerol, n-C16:1), EC 3.1.1.5
   H2O + 2-Acyl-sn-glycero-3-phosphoglycerol hexadec-9-enoyl ⇌ H+ + Glycerophosphoglycerol + hexadecenoate  (cytosol_0)
   Genes: fig|717962.3.peg.455 or RefSeq.717962.3.FP929038.CDS.689274.690254.fwd

209. fatty-acid--CoA ligase (hexadecenoate), peroxisomal
   ATP + CoA + hexadecenoate → PPi + AMP + Hexadecenoyl-CoA  (cytosol_0)
   Genes: fig|717962.3.peg.1560 or fig|717962.3.peg.364

210. Lysophospholipase L2 (2-acylglycerophosphoethanolamine, n-C16:1), EC 3.1.1.5
   H2O + 2-Acyl-sn-glycero-3-phosphoethanolamine hexadec-9-enoyl ⇌ H+ + Glycerophosphoethanolamine + hexadecenoate  (cytosol_0)
   Genes: fig|717962.3.peg.455 or RefSeq.717962.3.FP929038.CDS.689274.690254.fwd

211. Lysophospholipase L1 (2-acylglycerophosphoethanolamine, n-C14:1) (periplasm), EC 3.1.1.5
   H2O + 1-Acyl-sn-glycero-3-phosphoethanolamine tetradec-7-enoyl ⇌ H+ + Glycerophosphoethanolamine + tetradecenoate  (cytosol_0)
   Genes: fig|717962.3.peg.455 or RefSeq.717962.3.FP929038.CDS.689274.690254.fwd

212. fatty-acid--CoA ligase (octadecenoate)
   ATP + CoA + octadecenoate → PPi + AMP + Octadecenoyl-CoA  (cytosol_0)
   Genes: fig|717962.3.peg.1560 or fig|717962.3.peg.364

213. Deoxylimonate A-ring-lactonohydrolase, EC 3.1.1.46
   H2O + Deoxylimonate ⇌ H+ + Deoxylimononic acid D-ring-lactone  (cytosol_0)
   Genes: fig|717962.3.peg.455 or RefSeq.717962.3.FP929038.CDS.689274.690254.fwd

214. succinate dehyrdogenase
   FADH2 + Ubiquinone-8 → FAD + H+ + Ubiquinol-8  (cytosol_0)
   Genes: fig|717962.3.peg.85 and fig|717962.3.peg.84

215. 1-tetradecanoyl-sn-glycerol 3-phosphate O-acyltransferase (n-C14:0), EC 2.3.1.51
   H+ + Myristoyl-ACP + 1-tetradecanoyl-sn-glycerol 3-phosphate → ACP + 1,2-ditetradecanoyl-sn-glycerol 3-phosphate  (cytosol_0)
   Genes: fig|717962.3.peg.3153 or RefSeq.717962.3.FP929038.CDS.3331111.3331836.fwd

216. rxn03463, EC 2.4.99.8
   CMP-N-acetylneuraminate + GT1a ⇌ CMP + H+ + GQ1  (cytosol_0)
   Genes: fig|717962.3.peg.926

217. Lactose galactohydrolase, EC 3.2.1.108, 3.2.1.23
   H2O + LACT ⇌ D-Glucose + Galactose  (cytosol_0)
   Genes: fig|717962.3.peg.269 or fig|717962.3.peg.269

218. D glucose aldose ketose isomerase, EC 5.3.1.5
   D-Glucose ⇌ D-Fructose  (cytosol_0)
   Genes: RefSeq.717962.3.FP929038.CDS.1280740.1282089.fwd or fig|717962.3.peg.1166 or RefSeq.717962.3.FP929038.CDS.1377903.1379165.fwd or fig|717962.3.peg.1083

219. ATP:D-fructose 6-phosphotransferase, EC 2.7.1.1, 2.7.1.4
   ATP + D-Fructose ⇌ ADP + H+ + D-fructose-6-phosphate  (cytosol_0)
   Genes: fig|717962.3.peg.2696

220. ADP:D-fructose-6-phosphate 1-phosphotransferase, EC 2.7.1.146
   ADP + D-fructose-6-phosphate ⇌ AMP + 2 H+ + D-fructose-1,6-bisphosphate  (cytosol_0)
   Genes: fig|717962.3.peg.2584

221. D mannose 6 phosphate aldose ketose isomerase, EC 5.3.1.8
   D-mannose-6-phosphate ⇌ D-fructose-6-phosphate  (cytosol_0)
   Genes: fig|717962.3.peg.3158

222. D glucose 6 phosphate aldose ketose isomerase, EC 5.3.1.9
   D-glucose-6-phosphate ⇌ D-fructose-6-phosphate  (cytosol_0)
   Genes: RefSeq.717962.3.FP929038.CDS.1280740.1282089.fwd or fig|717962.3.peg.1166 or RefSeq.717962.3.FP929038.CDS.1377903.1379165.fwd or fig|717962.3.peg.1083

223. beta D fructose 2 6 bisphosphate 2 phosphohydrolase, EC 3.1.3.46
   H2O + D-Fructose 2,6-bisphosphate ⇌ Phosphate + 2 H+ + D-fructose-6-phosphate  (cytosol_0)
   Genes: fig|717962.3.peg.3060

224. phosphoramidate:hexose 1-phosphotransferase, EC 2.7.1.62
   D-Glucose + H+ + Phosphoramidate ⇌ NH3 + Glucose-1-phosphate  (cytosol_0)
   Genes: RefSeq.717962.3.FP929038.CDS.1884981.1885361.fwd

225. 1 4 alpha glucan branching enzyme
   Phosphate + Glycogen ⇌ Glucose-1-phosphate + glycogen(n-1)  (cytosol_0)
   Genes: fig|717962.3.peg.2714

226. glycogen synthase (ADPGlc), EC 2.4.1.21
   ADPglucose + glycogen(n-1) ⇌ ADP + Glycogen  (cytosol_0)
   Genes: fig|717962.3.peg.943

227. Amylomaltase (maltohexaose), EC 2.4.1.25
   Maltose + Maltohexaose ⇌ D-Glucose + Maltoheptaose  (cytosol_0)
   Genes: fig|717962.3.peg.1117 or fig|717962.3.peg.610

228. Gal beta1 3GalNAc beta1 4Gal beta1 4Glc beta1 1Cer galactohydrolase, EC 3.2.1.23
   H2O + GA1 ⇌ Galactose + GA2  (cytosol_0)
   Genes: fig|717962.3.peg.269

229. ATP:nucleoside-phosphate phosphotransferase, EC 2.7.4.4
   ATP + Nucleoside phosphate ⇌ ADP + NDP  (cytosol_0)
   Genes: fig|717962.3.peg.2247 or RefSeq.717962.3.FP929038.CDS.2152570.2153103.fwd or fig|717962.3.peg.319 or RefSeq.717962.3.FP929038.CDS.2378982.2379623.rev or RefSeq.717962.3.FP929038.CDS.537233.537817.fwd or fig|717962.3.peg.1990

230. diacylglycerol kinase (n-C14:1), EC 2.7.1.107
   ATP + 1,2-Diacyl-sn-glycerol ditetradec-7-enoyl ⇌ ADP + 1,2-ditetradec-7-enoyl-sn-glycerol 3-phosphate  (cytosol_0)
   Genes: fig|717962.3.peg.1660

231. CDP-diacylglycerol synthetase (n-C14:1), EC 2.7.7.41
   CTP + 1,2-ditetradec-7-enoyl-sn-glycerol 3-phosphate ⇌ PPi + H+ + CDP-1,2-ditetradec-7-enoylglycerol  (cytosol_0)
   Genes: fig|717962.3.peg.2871

232. Formate:dihydrofolate ligase (ADP-forming), EC 6.3.4.17
   ATP + Formate + Dihydrofolate ⇌ ADP + Phosphate + 10-Formyldihydrofolate  (cytosol_0)
   Genes: fig|717962.3.peg.1913

233. ATP:branched-chain-fatty-acid 1-phosphotransferase, EC 2.7.2.14
   ATP + H+ + Isobutyrate ⇌ ADP + 2-Methylpropionyl phosphate  (cytosol_0)
   Genes: RefSeq.717962.3.FP929038.CDS.758094.759422.fwd

234. O3 acetyl L serine thiosulfate 2 amino 2 carboxyethyltransferase reducing L cysteine forming, EC 2.5.1.47, 2.5.1.49
   H2S2O3 + O-Acetyl-L-serine + trdrd → Acetate + H+ + Sulfite + L-Cysteine + trdox  (cytosol_0)
   Genes: RefSeq.717962.3.FP929038.CDS.2567095.2568030.rev or fig|717962.3.peg.2430

235. alpha amino acid NAD oxidoreductase deaminating, EC 1.4.1.1, 1.4.1.10, 1.4.1.12
   H2O + NAD + alpha-Amino acid ⇌ NADH + NH3 + 2-Oxo acid  (cytosol_0)
   Genes: fig|717962.3.peg.427

236. L-amino-aicd:NAD+ oxidoreductase (deaminating), EC 1.4.1.5
   H2O + NAD + L-Amino acid ⇌ NADH + NH3 + 2-Oxo acid  (cytosol_0)
   Genes: fig|717962.3.peg.427